Novobiocin biosynthesis - Acinetobacter baumannii AB0057
KEGG pathway abn00401
Organism: Acinetobacter baumannii AB0057 (Prokaryotes > Bacteria > other Gammaproteobacteria > Acinetobacter)
The steps and any description are KEGG's general ones. This genome's genes are matched to them by orthology.
Class: Metabolism > Biosynthesis of other secondary metabolites

## Reactions
* L-Tyrosine <=> 3-(4-Hydroxyphenyl)pyruvate. L-Tyrosine + 2-Oxoglutarate <=> 3-(4-Hydroxyphenyl)pyruvate + L-Glutamate (R00734, EC 2.6.1.1, 2.6.1.57, 2.6.1.9). Catalysed by aspartate aminotransferase: AB57_2951; histidinol-phosphate aminotransferase: AB57_0737; aromatic-amino-acid transaminase: AB57_0120.
* Prephenate => 3-(4-Hydroxyphenyl)pyruvate. Prephenate + NAD+ <=> 3-(4-Hydroxyphenyl)pyruvate + CO2 + NADH + H+ (R01728, EC 1.3.1.12). Catalysed by cyclohexadieny/prephenate dehydrogenase / 3-phosphoshikimate 1-carboxyvinyltransferase: AB57_2630.
